# Lysine biosynthesis - Methanothermobacter sp. EMTCatA1
KEGG pathway mete00300
Organism: Methanothermobacter sp. EMTCatA1 (Prokaryotes > Archaea > Methanobacteriota > Methanothermobacter)
Derived from the reference map by orthology, which does not show that the pathway is active here.
Class: Metabolism > Amino acid metabolism

Lysine biosynthesis, DAP aminotransferase pathway, aspartate => lysine (module M00527, complete in this genome)
(1) L-Aspartate => 4-Phospho-L-aspartate. ATP + L-Aspartate <=> ADP + 4-Phospho-L-aspartate (R00480, EC 2.7.2.4). Catalysed by aspartate kinase: ask (tca_00769).
(2) 4-Phospho-L-aspartate => L-Aspartate 4-semialdehyde. L-Aspartate 4-semialdehyde + Orthophosphate + NADP+ <=> 4-Phospho-L-aspartate + NADPH + H+ (R02291, EC 1.2.1.11). Catalysed by aspartate-semialdehyde dehydrogenase: asd (tca_00766).
(3) L-Aspartate 4-semialdehyde => (2S,4S)-4-Hydroxy-2,3,4,5-tetrahydrodipicolinate. L-Aspartate 4-semialdehyde + Pyruvate <=> (2S,4S)-4-Hydroxy-2,3,4,5-tetrahydrodipicolinate + H2O (R10147, EC 4.3.3.7). Catalysed by 4-hydroxy-tetrahydrodipicolinate synthase: dapA (tca_00768).
(4) (2S,4S)-4-Hydroxy-2,3,4,5-tetrahydrodipicolinate => 2,3,4,5-Tetrahydrodipicolinate. 2,3,4,5-Tetrahydrodipicolinate + NAD+ + H2O <=> (2S,4S)-4-Hydroxy-2,3,4,5-tetrahydrodipicolinate + NADH + H+ (R04198, EC 1.17.1.8). Catalysed by 4-hydroxy-tetrahydrodipicolinate reductase: dapB (tca_00767). Alternatively: 2,3,4,5-Tetrahydrodipicolinate + NADP+ + H2O <=> (2S,4S)-4-Hydroxy-2,3,4,5-tetrahydrodipicolinate + NADPH + H+ (R04199, EC 1.17.1.8). Catalysed by 4-hydroxy-tetrahydrodipicolinate reductase: dapB.
(5) 2,3,4,5-Tetrahydrodipicolinate <=> LL-2,6-Diaminoheptanedioate. LL-2,6-Diaminoheptanedioate + 2-Oxoglutarate <=> 2,3,4,5-Tetrahydrodipicolinate + L-Glutamate + H2O (R07613, EC 2.6.1.83). Catalysed by LL-diaminopimelate aminotransferase: dapL (tca_00052).
(6) LL-2,6-Diaminoheptanedioate <=> meso-2,6-Diaminoheptanedioate (R02735, EC 5.1.1.7). Catalysed by diaminopimelate epimerase: dapF (tca_01288).
(7) meso-2,6-Diaminoheptanedioate => L-Lysine. meso-2,6-Diaminoheptanedioate <=> L-Lysine + CO2 (R00451, EC 4.1.1.20). Catalysed by diaminopimelate decarboxylase: lysA (tca_01289).

Further reactions
- 2-Oxoglutarate + Acetyl-CoA => (R)-2-Hydroxybutane-1,2,4-tricarboxylate. Acetyl-CoA + H2O + 2-Oxoglutarate <=> (R)-2-Hydroxybutane-1,2,4-tricarboxylate + CoA (R00271, EC 2.3.3.14). Catalysed by methanogen homocitrate synthase: leuA_3 (tca_01580).
- (R)-2-Hydroxybutane-1,2,4-tricarboxylate <=> (Z)-But-1-ene-1,2,4-tricarboxylate. (R)-2-Hydroxybutane-1,2,4-tricarboxylate <=> (Z)-But-1-ene-1,2,4-tricarboxylate + H2O (R03444, EC 4.2.1.114). Catalysed by methanogen homoaconitase large subunit: dmdA_2 (tca_01581); methanogen homoaconitase small subunit: DmdB_1 (tca_00796).
- (Z)-But-1-ene-1,2,4-tricarboxylate <=> Homoisocitrate. Homoisocitrate <=> (Z)-But-1-ene-1,2,4-tricarboxylate + H2O (R04371, EC 4.2.1.114). Catalysed by methanogen homoaconitase large subunit: dmdA_2; methanogen homoaconitase small subunit: DmdB_1.
- Homoisocitrate <=> 2-Oxoadipate. Homoisocitrate + NAD+ <=> 2-Oxoadipate + CO2 + NADH + H+ (R01934, EC 1.1.1.87). Catalysed by methanogen homoisocitrate dehydrogenase: hicd_1 (tca_00168).
- N-Succinyl-2-L-amino-6-oxoheptanedioate <=> N-Succinyl-LL-2,6-diaminoheptanedioate. N-Succinyl-LL-2,6-diaminoheptanedioate + 2-Oxoglutarate <=> N-Succinyl-2-L-amino-6-oxoheptanedioate + L-Glutamate (R04475, EC 2.6.1.17). Catalysed by acetylornithine/N-succinyldiaminopimelate aminotransferase: argD (tca_01291).
- meso-2,6-Diaminoheptanedioate => UDP-N-acetylmuramoyl-L-alanyl-gamma-D-glutamyl-meso-2,6-diaminopimelate. ATP + UDP-N-acetylmuramoyl-L-alanyl-D-glutamate + meso-2,6-Diaminoheptanedioate <=> ADP + Orthophosphate + UDP-N-acetylmuramoyl-L-alanyl-gamma-D-glutamyl-meso-2,6-diaminopimelate (R02788, EC 6.3.2.13). Catalysed by UDP-N-acetylmuramoyl-L-alanyl-D-glutamate--2,6-diaminopimelate ligase: murE (tca_00703).
- L-Homoserine <=> L-Aspartate 4-semialdehyde. L-Homoserine + NAD+ <=> L-Aspartate 4-semialdehyde + NADH + H+ (R01773, EC 1.1.1.3). Catalysed by homoserine dehydrogenase: hom_1 (tca_00383), hom_2 (tca_01189).
- L-Homoserine <=> L-Aspartate 4-semialdehyde. L-Homoserine + NADP+ <=> L-Aspartate 4-semialdehyde + NADPH + H+ (R01775, EC 1.1.1.3). Catalysed by homoserine dehydrogenase: hom_1, hom_2.

Compounds on the reference map, across all species
Acetyl-CoA; 2-Oxoglutarate; L-Lysine; L-Aspartate; L-Homoserine; 2-Oxoadipate; L-Aspartate 4-semialdehyde; N6-(L-1,3-Dicarboxypropyl)-L-lysine; LL-2,6-Diaminoheptanedioate; meso-2,6-Diaminoheptanedioate; L-2-Aminoadipate; (R)-2-Hydroxybutane-1,2,4-tricarboxylate; 4-Phospho-L-aspartate; L-2-Amino-6-oxoheptanedioate; 2,3,4,5-Tetrahydrodipicolinate; (Z)-But-1-ene-1,2,4-tricarboxylate; L-2-Aminoadipate 6-semialdehyde; N6-Acetyl-LL-2,6-diaminoheptanedioate; N-Succinyl-LL-2,6-diaminoheptanedioate; N-Succinyl-2-L-amino-6-oxoheptanedioate; UDP-N-acetylmuramoyl-L-alanyl-gamma-D-glutamyl-meso-2,6-diaminopimelate; UDP-N-acetylmuramoyl-L-alanyl-D-glutamyl-6-carboxy-L-lysyl-D-alanyl-D-alanine; alpha-Aminoadipoyl-S-acyl enzyme; N-Acetyl-L-2-amino-6-oxopimelate; L-2-Aminoadipate adenylate; Homoisocitrate; L-Pyrrolysine; LysW-gamma-L-alpha-aminoadipate; LysW-gamma-L-alpha-aminoadipyl 6-phosphate; LysW-gamma-L-alpha-aminoadipate 6-semialdehyde; LysW-gamma-L-lysine; (2S,4S)-4-Hydroxy-2,3,4,5-tetrahydrodipicolinate; (2R,3R)-3-Methylornithine; (2R,3R)-3-Methylornithinyl-N6-lysine; (2R,3R)-3-Methylglutamyl-5-semialdehyde-N6-lysine

Modules complete in this genome
- Lysine biosynthesis, DAP aminotransferase pathway, aspartate => lysine (M00527)
- 2-Oxocarboxylic acid chain extension, 2-oxoglutarate => 2-oxoadipate => 2-oxopimelate => 2-oxosuberate (M00608)

Related pathways
- Glycolysis / Gluconeogenesis; Citrate cycle (TCA cycle); Alanine, aspartate and glutamate metabolism; Glycine, serine and threonine metabolism; Lysine degradation; Pyruvate metabolism
